One subsystem of iCY1106 (Fxe/biomodels), a genome-scale metabolic model of an organism or community that the file does not name: 3 reactions and 5 genes.

1. glutamate decarboxylase, EC 4.1.1.15
   H+ + l-cysteate -> carbon dioxide + taurine  (cytoplasm)
   Genes: (MA-162-57) or (MA-055-308)

2. taurine dioxygenase, EC 1.14.11.17
   2-oxoglutarate + oxygen + taurine -> carbon dioxide + sulfite + succinate + aminoacetaldehyde  (cytoplasm)
   Genes: MA-189-266

3. gamma-glutamyltransferase, EC 2.3.2.2
   glutathione + L-alanine -> l-gamma-glutamyl-l-alanine + cys-gly  (mitochondrion)
   Genes: (MA-090-101) or (MA-297-191)

Subsystem: Metabolism of Other Amino Acids:Taurine and hypotaurine metabolism